# Carbon metabolism - Brumicola nitratireducens
KEGG pathway gni01200
Organism: Brumicola nitratireducens (Prokaryotes > Bacteria > other Gammaproteobacteria > Brumicola)
Genes are placed on KEGG's reference pathway by orthology. The organism may not use every step.
Class: Pathway map

Carbon metabolism is the most basic aspect of life. This map presents an overall view of central carbon metabolism, where the number of carbons is shown for each compound denoted by a circle, excluding a cofactor (CoA, CoM, THF, or THMPT) that is replaced by an asterisk. The map contains carbon utilization pathways of glycolysis (map00010), pentose phosphate pathway (map00030), and citrate cycle (map00020), and six known carbon fixation pathways (map00710 and map00720) as well as some pathways of methane metabolism (map00680). The six carbon fixation pathways are: (1) reductive pentose phosphate cycle (Calvin cycle) in plants and cyanobacteria that perform oxygenic photosynthesis, (2) reductive citrate cycle in photosynthetic green sulfur bacteria and some chemolithoautotrophs, (3) 3-hydroxypropionate bi-cycle in photosynthetic green nonsulfur bacteria, two variants of 4-hydroxybutyrate pathways in Crenarchaeota called (4) hydroxypropionate-hydroxybutyrate cycle and (5) dicarboxylate-hydroxybutyrate cycle, and (6) reductive acetyl-CoA pathway in methanogenic bacteria.

## Pentose phosphate pathway (Pentose phosphate cycle) (module M00004, complete in this genome)
(1) beta-D-Glucose 6-phosphate => D-Glucono-1,5-lactone 6-phosphate. beta-D-Glucose 6-phosphate + NADP+ <=> D-Glucono-1,5-lactone 6-phosphate + NADPH + H+ (R02736, EC 1.1.1.363, 1.1.1.49). Catalysed by glucose-6-phosphate 1-dehydrogenase: GNIT_2111. Alternatively: beta-D-Glucose 6-phosphate + NAD+ <=> D-Glucono-1,5-lactone 6-phosphate + NADH + H+ (R10907, EC 1.1.1.363). Catalysed by glucose-6-phosphate 1-dehydrogenase: GNIT_2111.
(2) D-Glucono-1,5-lactone 6-phosphate => 6-Phospho-D-gluconate. D-Glucono-1,5-lactone 6-phosphate + H2O <=> 6-Phospho-D-gluconate (R02035, EC 3.1.1.31). Catalysed by 6-phosphogluconolactonase: GNIT_2110.
(3) 6-Phospho-D-gluconate => D-Ribulose 5-phosphate. 6-Phospho-D-gluconate + NADP+ <=> D-Ribulose 5-phosphate + CO2 + NADPH + H+ (R01528, EC 1.1.1.44). Catalysed by 6-phosphogluconate dehydrogenase: GNIT_2101. Alternatively: 6-Phospho-D-gluconate + NAD+ <=> D-Ribulose 5-phosphate + CO2 + NADH + H+ (R10221, EC 1.1.1.343). Catalysed by 6-phosphogluconate dehydrogenase: GNIT_2101.
(4) D-Ribulose 5-phosphate <=> D-Xylulose 5-phosphate (R01529, EC 5.1.3.1). Catalysed by ribulose-phosphate 3-epimerase: rpe (GNIT_0460).
(5) From the product of step 3: D-Ribulose 5-phosphate <=> D-Ribose 5-phosphate. D-Ribose 5-phosphate <=> D-Ribulose 5-phosphate (R01056, EC 5.3.1.6). Catalysed by ribose 5-phosphate isomerase A: rpiA (GNIT_2663).
(6) D-Ribose 5-phosphate + D-Xylulose 5-phosphate <=> Sedoheptulose 7-phosphate + D-Glyceraldehyde 3-phosphate. Sedoheptulose 7-phosphate + D-Glyceraldehyde 3-phosphate <=> D-Ribose 5-phosphate + D-Xylulose 5-phosphate (R01641, EC 2.2.1.1). Catalysed by transketolase: GNIT_2730.
(7) Sedoheptulose 7-phosphate + D-Glyceraldehyde 3-phosphate <=> D-Erythrose 4-phosphate + D-Fructose 6-phosphate (R08575, EC 2.2.1.2). Catalysed by transaldolase: GNIT_2750.
(8) D-Erythrose 4-phosphate + D-Xylulose 5-phosphate <=> D-Fructose 6-phosphate + D-Glyceraldehyde 3-phosphate. D-Fructose 6-phosphate + D-Glyceraldehyde 3-phosphate <=> D-Erythrose 4-phosphate + D-Xylulose 5-phosphate (R01067, EC 2.2.1.1). Catalysed by transketolase: GNIT_2730.
(9) D-Fructose 6-phosphate <=> alpha-D-Glucose 6-phosphate. alpha-D-Glucose 6-phosphate <=> D-Fructose 6-phosphate (R13199, EC 5.3.1.9). Catalysed by glucose-6-phosphate isomerase: GNIT_2751.
(10) alpha-D-Glucose 6-phosphate <=> beta-D-Glucose 6-phosphate (R02739, EC 5.3.1.9). Catalysed by glucose-6-phosphate isomerase: GNIT_2751.

## Glycolysis (Embden-Meyerhof pathway), glucose => pyruvate (module M00001, complete in this genome)
(1) alpha-D-Glucose => alpha-D-Glucose 6-phosphate. ATP + alpha-D-Glucose <=> ADP + alpha-D-Glucose 6-phosphate (R01786, EC 2.7.1.2). Catalysed by glucokinase: glk (GNIT_2108).
(2) alpha-D-Glucose 6-phosphate <=> D-Fructose 6-phosphate. Reaction R13199 (GNIT_2751), as in step 9 of module M00004.
(3) D-Fructose 6-phosphate => D-Fructose 1,6-bisphosphate. ATP + D-Fructose 6-phosphate <=> ADP + D-Fructose 1,6-bisphosphate (R00756, EC 2.7.1.11). Catalysed by 6-phosphofructokinase 1: GNIT_1847.
(4) D-Fructose 1,6-bisphosphate <=> Glycerone phosphate + D-Glyceraldehyde 3-phosphate (R01068, EC 4.1.2.13). Catalysed by fructose-bisphosphate aldolase, class I: GNIT_2727.
(5) Glycerone phosphate <=> D-Glyceraldehyde 3-phosphate. D-Glyceraldehyde 3-phosphate <=> Glycerone phosphate (R01015, EC 5.3.1.1). Catalysed by triosephosphate isomerase (TIM): GNIT_2068.
(6) D-Glyceraldehyde 3-phosphate <=> 3-Phospho-D-glyceroyl phosphate. D-Glyceraldehyde 3-phosphate + Orthophosphate + NAD+ <=> 3-Phospho-D-glyceroyl phosphate + NADH + H+ (R01061, EC 1.2.1.12). Catalysed by glyceraldehyde 3-phosphate dehydrogenase (phosphorylating): GNIT_2098, GNIT_2105.
(7) 3-Phospho-D-glyceroyl phosphate <=> 3-Phospho-D-glycerate. ATP + 3-Phospho-D-glycerate <=> ADP + 3-Phospho-D-glyceroyl phosphate (R01512, EC 2.7.2.3). Catalysed by phosphoglycerate kinase: GNIT_2728.
(8) 3-Phospho-D-glycerate <=> 2-Phospho-D-glycerate. 2-Phospho-D-glycerate <=> 3-Phospho-D-glycerate (R01518, EC 5.4.2.12). Catalysed by 2,3-bisphosphoglycerate-independent phosphoglycerate mutase: gpm (GNIT_0499).
(9) 2-Phospho-D-glycerate <=> Phosphoenolpyruvate. 2-Phospho-D-glycerate <=> Phosphoenolpyruvate + H2O (R00658, EC 4.2.1.11). Catalysed by enolase 1/2/3: GNIT_2511.
(10) Phosphoenolpyruvate => Pyruvate. ATP + Pyruvate <=> ADP + Phosphoenolpyruvate (R00200, EC 2.7.1.40). Catalysed by pyruvate kinase: GNIT_2113.

## Citrate cycle (TCA cycle, Krebs cycle) (module M00009, complete in this genome)
(1) Acetyl-CoA + Oxaloacetate <=> Citrate. Citrate + CoA <=> Acetyl-CoA + H2O + Oxaloacetate (R00351, EC 2.3.3.1, 2.3.3.5). Catalysed by citrate synthase: GNIT_2034, GNIT_3429; 2-methylcitrate synthase: GNIT_3155.
(2) Citrate => Isocitrate. Citrate <=> cis-Aconitate + H2O (R01325, EC 4.2.1.3). Catalysed by aconitate hydratase 2 / 2-methylisocitrate dehydratase: acnB (GNIT_0691); aconitate hydratase A / 2-methylisocitrate dehydratase: GNIT_2625. Then: Isocitrate <=> cis-Aconitate + H2O (R01900, EC 4.2.1.3). Catalysed by aconitate hydratase 2 / 2-methylisocitrate dehydratase: acnB; aconitate hydratase A / 2-methylisocitrate dehydratase: GNIT_2625. Alternatively: Citrate <=> Isocitrate (R01324, EC 4.2.1.3). Catalysed by aconitate hydratase 2 / 2-methylisocitrate dehydratase: acnB; aconitate hydratase A / 2-methylisocitrate dehydratase: GNIT_2625.
(3) Isocitrate => 2-Oxoglutarate. Isocitrate + NADP+ <=> Oxalosuccinate + NADPH + H+ (R01899, EC 1.1.1.42). Catalysed by isocitrate dehydrogenase: icd (GNIT_2134). Then: Oxalosuccinate <=> 2-Oxoglutarate + CO2 (R00268, EC 1.1.1.42). Catalysed by isocitrate dehydrogenase: icd. Alternatively: Isocitrate + NADP+ <=> 2-Oxoglutarate + CO2 + NADPH + H+ (R00267, EC 1.1.1.42). Catalysed by isocitrate dehydrogenase: icd. Alternatively: Isocitrate + NAD+ <=> 2-Oxoglutarate + CO2 + NADH + H+ (R00709, EC 1.1.1.41). Catalysed by isocitrate dehydrogenase (NAD+): GNIT_2478.
(4) 2-Oxoglutarate + Enzyme N6-(lipoyl)lysine => [Dihydrolipoyllysine-residue succinyltransferase] S-succinyldihydrolipoyllysine. 2-Oxoglutarate + Thiamin diphosphate <=> 3-Carboxy-1-hydroxypropyl-ThPP + CO2 (R00621, EC 1.2.4.2). Catalysed by 2-oxoglutarate dehydrogenase E1 component: GNIT_2029. Then: 3-Carboxy-1-hydroxypropyl-ThPP + Enzyme N6-(lipoyl)lysine <=> [Dihydrolipoyllysine-residue succinyltransferase] S-succinyldihydrolipoyllysine + Thiamin diphosphate (R03316, EC 1.2.4.2). Catalysed by 2-oxoglutarate dehydrogenase E1 component: GNIT_2029. Alternatively: 2-Oxoglutarate + Enzyme N6-(lipoyl)lysine <=> [Dihydrolipoyllysine-residue succinyltransferase] S-succinyldihydrolipoyllysine + CO2 (R01700, EC 1.2.4.2). Catalysed by 2-oxoglutarate dehydrogenase E1 component: GNIT_2029.
(5) [Dihydrolipoyllysine-residue succinyltransferase] S-succinyldihydrolipoyllysine => Succinyl-CoA + Enzyme N6-(dihydrolipoyl)lysine. Succinyl-CoA + Enzyme N6-(dihydrolipoyl)lysine <=> CoA + [Dihydrolipoyllysine-residue succinyltransferase] S-succinyldihydrolipoyllysine (R02570, EC 2.3.1.61). Catalysed by 2-oxoglutarate dehydrogenase E2 component (dihydrolipoamide succinyltransferase): GNIT_2028.
(6) Enzyme N6-(dihydrolipoyl)lysine => Enzyme N6-(lipoyl)lysine. Enzyme N6-(dihydrolipoyl)lysine + NAD+ <=> Enzyme N6-(lipoyl)lysine + NADH + H+ (R07618, EC 1.8.1.4). Catalysed by dihydrolipoyl dehydrogenase: GNIT_2671.
(7) Succinyl-CoA <=> Succinate. ATP + Succinate + CoA <=> ADP + Orthophosphate + Succinyl-CoA (R00405, EC 6.2.1.5). Catalysed by succinyl-CoA synthetase alpha subunit: sucD (GNIT_2026); succinyl-CoA synthetase beta subunit: sucC (GNIT_2027).
(8) Succinate <=> Fumarate. Quinone + Succinate <=> Hydroquinone + Fumarate (R02164, EC 1.3.5.1). Catalysed by succinate dehydrogenase flavoprotein subunit: sdhA (GNIT_2031); succinate dehydrogenase iron-sulfur subunit: sdhB (GNIT_2030); succinate dehydrogenase cytochrome b subunit: sdhC (GNIT_2033); succinate dehydrogenase membrane anchor subunit: sdhD (GNIT_2032).
(9) Fumarate <=> (S)-Malate. (S)-Malate <=> Fumarate + H2O (R01082, EC 4.2.1.2). Catalysed by fumarate hydratase, class I: fumA (GNIT_1952); fumarate hydratase, class II: fumC (GNIT_2626).
(10) (S)-Malate <=> Oxaloacetate. (S)-Malate + NAD+ <=> Oxaloacetate + NADH + H+ (R00342, EC 1.1.1.37). Catalysed by malate dehydrogenase: mdh (GNIT_0742).

## Methylcitrate cycle (module M00982, complete in this genome)
(1) Oxaloacetate + Propanoyl-CoA <=> 2-Methylcitrate. 2-Methylcitrate + CoA <=> Propanoyl-CoA + Oxaloacetate + H2O (R00931, EC 2.3.3.5). Catalysed by 2-methylcitrate synthase: GNIT_3155.
(2) 2-Methylcitrate => 2-Methyl-trans-aconitate. 2-Methylcitrate <=> 2-Methyl-trans-aconitate + H2O (R11263, EC 4.2.1.117). Catalysed by 2-methylcitrate dehydratase (2-methyl-trans-aconitate forming): GNIT_3156.
(3) 2-Methyl-trans-aconitate <=> (Z)-But-2-ene-1,2,3-tricarboxylate (R11264, EC 5.3.3.-). Catalysed by 2-methylaconitate isomerase: GNIT_3157.
- Alternative to steps 2-3: 2-Methylcitrate => (Z)-But-2-ene-1,2,3-tricarboxylate. 2-Methylcitrate <=> (Z)-But-2-ene-1,2,3-tricarboxylate + H2O (R04424, EC 4.2.1.79). Catalysed by 2-methylcitrate dehydratase: prpD (GNIT_3409).
(4) (Z)-But-2-ene-1,2,3-tricarboxylate <=> (2S,3R)-3-Hydroxybutane-1,2,3-tricarboxylate. (2S,3R)-3-Hydroxybutane-1,2,3-tricarboxylate <=> (Z)-But-2-ene-1,2,3-tricarboxylate + H2O (R04425, EC 4.2.1.99). Catalysed by aconitate hydratase 2 / 2-methylisocitrate dehydratase: acnB; aconitate hydratase A / 2-methylisocitrate dehydratase: GNIT_2625.
(5) (2S,3R)-3-Hydroxybutane-1,2,3-tricarboxylate <=> Succinate. (2S,3R)-3-Hydroxybutane-1,2,3-tricarboxylate <=> Pyruvate + Succinate (R00409, EC 4.1.3.30). Catalysed by isocitrate/methylisocitrate lyase: GNIT_0993; methylisocitrate lyase: prpB (GNIT_3154).
(6) Succinate <=> Fumarate. Reaction R02164 (sdhA, sdhB, sdhC, sdhD), as in step 8 of module M00009.
(7) Fumarate <=> (S)-Malate. Reaction R01082 (fumA, fumC), as in step 9 of module M00009.
(8) (S)-Malate <=> Oxaloacetate. Reaction R00342 (mdh), as in step 10 of module M00009.

## Glyoxylate cycle (module M00012, complete in this genome)
(1) Acetyl-CoA + Oxaloacetate <=> Citrate. Reaction R00351 (GNIT_2034, GNIT_3429, GNIT_3155), as in step 1 of module M00009.
(2) Citrate => cis-Aconitate. Reaction R01325 (acnB, GNIT_2625), as in step 2 of module M00009.
(3) cis-Aconitate => Isocitrate. Reaction R01900 (acnB, GNIT_2625), as in step 2 of module M00009.
(4) Isocitrate => Glyoxylate. Isocitrate <=> Succinate + Glyoxylate (R00479, EC 4.1.3.1). Catalysed by isocitrate/methylisocitrate lyase: GNIT_0993.
(5) Acetyl-CoA + Glyoxylate <=> (S)-Malate. (S)-Malate + CoA <=> Acetyl-CoA + H2O + Glyoxylate (R00472, EC 2.3.3.9). Catalysed by malate synthase: GNIT_0990, GNIT_3512.
(6) (S)-Malate <=> Oxaloacetate. Reaction R00342 (mdh), as in step 10 of module M00009.

## Entner-Doudoroff pathway, glucose-6P => glyceraldehyde-3P + pyruvate (module M00008, complete in this genome)
(1) beta-D-Glucose 6-phosphate => D-Glucono-1,5-lactone 6-phosphate. Reaction R02736 (GNIT_2111), as in step 1 of module M00004.
(2) D-Glucono-1,5-lactone 6-phosphate => 6-Phospho-D-gluconate. Reaction R02035 (GNIT_2110), as in step 2 of module M00004.
(3) 6-Phospho-D-gluconate => 2-Dehydro-3-deoxy-6-phospho-D-gluconate. 6-Phospho-D-gluconate <=> 2-Dehydro-3-deoxy-6-phospho-D-gluconate + H2O (R02036, EC 4.2.1.12). Catalysed by phosphogluconate dehydratase: edd (GNIT_2109).
(4) 2-Dehydro-3-deoxy-6-phospho-D-gluconate <=> D-Glyceraldehyde 3-phosphate + Pyruvate (R05605, EC 4.1.2.14). Catalysed by 2-dehydro-3-deoxyphosphogluconate aldolase / (4S)-4-hydroxy-2-oxoglutarate aldolase: eda (GNIT_2107).

## Glycine cleavage system (module M00621, complete in this genome)
(1) Glycine + Lipoylprotein <=> [Protein]-S8-aminomethyldihydrolipoyllysine + CO2 (R03425, EC 1.4.4.2). Catalysed by glycine cleavage system P protein (glycine dehydrogenase): gcvP (GNIT_2646).
(2) [Protein]-S8-aminomethyldihydrolipoyllysine + Tetrahydrofolate <=> Dihydrolipoylprotein + 5,10-Methylenetetrahydrofolate + Ammonia (R04125, EC 2.1.2.10). Catalysed by glycine cleavage system T protein (aminomethyltransferase): gcvT (GNIT_2648).
(3) Dihydrolipoylprotein => Lipoylprotein. Dihydrolipoylprotein + NAD+ <=> Lipoylprotein + NADH + H+ (R03815, EC 1.8.1.4). Catalysed by dihydrolipoyl dehydrogenase: GNIT_2671.
(4) From the substrate of step 2: Glycine + Tetrahydrofolate => Ammonia + 5,10-Methylenetetrahydrofolate. Glycine + Tetrahydrofolate + NAD+ <=> 5,10-Methylenetetrahydrofolate + Ammonia + CO2 + NADH + H+ (R01221, EC 1.4.1.27). Catalysed by glycine cleavage system P protein (glycine dehydrogenase): gcvP; dihydrolipoyl dehydrogenase: GNIT_2671; glycine cleavage system T protein (aminomethyltransferase): gcvT; glycine cleavage system H protein: gcvH (GNIT_2647).

## Serine biosynthesis, glycerate-3P => serine (module M00020, complete in this genome)
(1) 3-Phospho-D-glycerate => 3-Phosphonooxypyruvate. 3-Phospho-D-glycerate + NAD+ <=> 3-Phosphonooxypyruvate + NADH + H+ (R01513, EC 1.1.1.95). Catalysed by D-3-phosphoglycerate dehydrogenase / 2-oxoglutarate reductase: serA (GNIT_2664).
(2) 3-Phosphonooxypyruvate => O-Phospho-L-serine. O-Phospho-L-serine + 2-Oxoglutarate <=> 3-Phosphonooxypyruvate + L-Glutamate (R04173, EC 2.6.1.52). Catalysed by phosphoserine aminotransferase: serC (GNIT_1777).
(3) O-Phospho-L-serine => L-Serine. O-Phospho-L-serine + H2O <=> L-Serine + Orthophosphate (R00582, EC 3.1.3.3). Catalysed by phosphoserine phosphatase: serB (GNIT_1092).

## Cysteine biosynthesis, serine => cysteine (module M00021, complete in this genome)
(1) L-Serine => O-Acetyl-L-serine. L-Serine + Acetyl-CoA <=> O-Acetyl-L-serine + CoA (R00586, EC 2.3.1.30). Catalysed by serine O-acetyltransferase: cysE (GNIT_1017).
(2) O-Acetyl-L-serine + Hydrogen sulfide => L-Cysteine. O-Acetyl-L-serine + Hydrogen sulfide <=> L-Cysteine + Acetate (R00897, EC 2.5.1.47). Catalysed by cysteine synthase: cysK (GNIT_1906).

## Phosphate acetyltransferase-acetate kinase pathway, acetyl-CoA => acetate (module M00579, complete in this genome)
(1) Acetyl-CoA <=> Acetyl phosphate. Acetyl-CoA + Orthophosphate <=> CoA + Acetyl phosphate (R00230, EC 2.3.1.8). Catalysed by phosphate acetyltransferase: GNIT_3412.
(2) Acetyl phosphate <=> Acetate. ATP + Acetate <=> ADP + Acetyl phosphate (R00315, EC 2.7.2.1). Catalysed by acetate kinase: GNIT_3413.

## Reductive pentose phosphate cycle (Calvin cycle) (module M00165, partly present)
(1) CO2 + D-Ribulose 1,5-bisphosphate => 3-Phospho-D-glycerate. Reaction R00024. No gene is listed for this step.
(2) 3-Phospho-D-glycerate <=> 3-Phospho-D-glyceroyl phosphate. Reaction R01512 (GNIT_2728), as in step 7 of module M00001.
(3) 3-Phospho-D-glyceroyl phosphate <=> D-Glyceraldehyde 3-phosphate. Reaction R01061 (GNIT_2098, GNIT_2105), as in step 6 of module M00001.
(4) D-Glyceraldehyde 3-phosphate <=> Glycerone phosphate. Reaction R01015 (GNIT_2068), as in step 5 of module M00001.
(5) D-Glyceraldehyde 3-phosphate + Glycerone phosphate <=> D-Fructose 1,6-bisphosphate. Reaction R01068 (GNIT_2727), as in step 4 of module M00001.
(6) D-Fructose 1,6-bisphosphate => D-Fructose 6-phosphate. D-Fructose 1,6-bisphosphate + H2O <=> D-Fructose 6-phosphate + Orthophosphate (R00762, EC 3.1.3.11). Catalysed by fructose-1,6-bisphosphatase I: GNIT_0317.
(7) D-Fructose 6-phosphate + D-Glyceraldehyde 3-phosphate <=> D-Erythrose 4-phosphate + D-Xylulose 5-phosphate. Reaction R01067 (GNIT_2730), as in step 8 of module M00004.
(8) D-Erythrose 4-phosphate + Glycerone phosphate => Sedoheptulose 1,7-bisphosphate. Sedoheptulose 1,7-bisphosphate <=> Glycerone phosphate + D-Erythrose 4-phosphate (R01829, EC 4.1.2.13). Catalysed by fructose-bisphosphate aldolase, class I: GNIT_2727.
(9) From the product of step 7: D-Erythrose 4-phosphate + D-Fructose 6-phosphate <=> Sedoheptulose 7-phosphate + D-Glyceraldehyde 3-phosphate. Reaction R08575 (GNIT_2750), as in step 7 of module M00004.
(10) From the product of step 8: Sedoheptulose 1,7-bisphosphate => Sedoheptulose 7-phosphate. Reaction R01845. No gene is listed for this step.
(11) Sedoheptulose 7-phosphate + D-Glyceraldehyde 3-phosphate <=> D-Ribose 5-phosphate + D-Xylulose 5-phosphate. Reaction R01641 (GNIT_2730), as in step 6 of module M00004.
(12) D-Ribose 5-phosphate <=> D-Ribulose 5-phosphate. Reaction R01056 (rpiA), as in step 5 of module M00004.
(13) From the product of step 11: D-Xylulose 5-phosphate <=> D-Ribulose 5-phosphate. Reaction R01529 (rpe), as in step 4 of module M00004.
(14) D-Ribulose 5-phosphate => D-Ribulose 1,5-bisphosphate. ATP + D-Ribulose 5-phosphate <=> ADP + D-Ribulose 1,5-bisphosphate (R01523, EC 2.7.1.19). Catalysed by phosphoribulokinase: prkB (GNIT_3460).

## Formaldehyde assimilation, serine pathway (module M00346, partly present)
(1) Glycine => L-Serine. 5,10-Methylenetetrahydrofolate + Glycine + H2O <=> Tetrahydrofolate + L-Serine (R00945, EC 2.1.2.1). Catalysed by glycine hydroxymethyltransferase: GNIT_1102.
(2) L-Serine => Hydroxypyruvate. Reaction R00588. No gene is listed for this step.
(3) Hydroxypyruvate => D-Glycerate. D-Glycerate + NAD+ <=> Hydroxypyruvate + NADH + H+ (R01388, EC 1.1.1.29). Catalysed by glycerate dehydrogenase: GNIT_0596.
(4) D-Glycerate => 2-Phospho-D-glycerate. Reaction R08572. No gene is listed for this step.
(5) 2-Phospho-D-glycerate <=> Phosphoenolpyruvate. Reaction R00658 (GNIT_2511), as in step 9 of module M00001.
(6) Phosphoenolpyruvate => Oxaloacetate. Orthophosphate + Oxaloacetate <=> H2O + Phosphoenolpyruvate + CO2 (R00345, EC 4.1.1.31). Catalysed by phosphoenolpyruvate carboxylase: ppc (GNIT_0746).
(7) Oxaloacetate <=> (S)-Malate. Reaction R00342 (mdh), as in step 10 of module M00009.
(8) (S)-Malate => L-Malyl-CoA. Reaction R01256. No gene is listed for this step.
(9) L-Malyl-CoA <=> Glyoxylate. Reaction R00473. No gene is listed for this step.
(10) Glyoxylate => Glycine. Reaction R00588. No gene is listed for this step.

## Further reactions
- Acetyl-CoA => Malonyl-CoA. ATP + Acetyl-CoA + HCO3- <=> ADP + Orthophosphate + Malonyl-CoA (R00742, EC 6.4.1.2). Catalysed by acetyl-CoA carboxylase, biotin carboxylase subunit: accC (GNIT_3448); acetyl-CoA carboxylase carboxyl transferase subunit alpha: accA (GNIT_2442); acetyl-CoA carboxylase carboxyl transferase subunit beta: accD (GNIT_1444); acetyl-CoA carboxylase biotin carboxyl carrier protein: accB (GNIT_3447).
- 3-Hydroxypropionyl-CoA => Propenoyl-CoA. 3-Hydroxypropionyl-CoA <=> Propenoyl-CoA + H2O (R03045, EC 4.2.1.17). Catalysed by 3-hydroxyacyl-CoA dehydrogenase / enoyl-CoA hydratase / 3-hydroxybutyryl-CoA epimerase: fadJ (GNIT_1206); 3-hydroxyacyl-CoA dehydrogenase / enoyl-CoA hydratase / 3-hydroxybutyryl-CoA epimerase / enoyl-CoA isomerase: fadB (GNIT_2932).
- (S)-Methylmalonyl-CoA => (R)-Methylmalonyl-CoA. (R)-Methylmalonyl-CoA <=> (S)-Methylmalonyl-CoA (R02765, EC 5.1.99.1). Catalysed by methylmalonyl-CoA/ethylmalonyl-CoA epimerase: GNIT_3178.
- Crotonoyl-CoA <=> (S)-3-Hydroxybutanoyl-CoA. (S)-3-Hydroxybutanoyl-CoA <=> Crotonoyl-CoA + H2O (R03026, EC 4.2.1.17). Catalysed by 3-hydroxyacyl-CoA dehydrogenase / enoyl-CoA hydratase / 3-hydroxybutyryl-CoA epimerase: fadJ; 3-hydroxyacyl-CoA dehydrogenase / enoyl-CoA hydratase / 3-hydroxybutyryl-CoA epimerase / enoyl-CoA isomerase: fadB.
- (S)-3-Hydroxybutanoyl-CoA <=> Acetoacetyl-CoA. (S)-3-Hydroxybutanoyl-CoA + NAD+ <=> Acetoacetyl-CoA + NADH + H+ (R01975, EC 1.1.1.35). Catalysed by 3-hydroxyacyl-CoA dehydrogenase / enoyl-CoA hydratase / 3-hydroxybutyryl-CoA epimerase: fadJ; 3-hydroxyacyl-CoA dehydrogenase / enoyl-CoA hydratase / 3-hydroxybutyryl-CoA epimerase / enoyl-CoA isomerase: fadB; 3-hydroxyacyl-CoA dehydrogenase: fadN (GNIT_0114), fadN (GNIT_1561).
- Acetoacetyl-CoA <=> Acetyl-CoA. 2 Acetyl-CoA <=> CoA + Acetoacetyl-CoA (R00238, EC 2.3.1.9). Catalysed by acetyl-CoA C-acetyltransferase: GNIT_0230, GNIT_1701.
- Pyruvate => Phosphoenolpyruvate. ATP + Pyruvate + H2O <=> AMP + Phosphoenolpyruvate + Orthophosphate (R00199, EC 2.7.9.2). Catalysed by pyruvate, water dikinase: GNIT_1617, GNIT_3372.
- Acetoacetyl-CoA <=> (R)-3-Hydroxybutanoyl-CoA. (R)-3-Hydroxybutanoyl-CoA + NADP+ <=> Acetoacetyl-CoA + NADPH + H+ (R01977, EC 1.1.1.36). Catalysed by acetoacetyl-CoA reductase: phbB (GNIT_0404).
- (2S)-Ethylmalonyl-CoA <=> (2R)-Ethylmalonyl-CoA (R09979, EC 5.1.99.1). Catalysed by methylmalonyl-CoA/ethylmalonyl-CoA epimerase: GNIT_3178.
- Hydrogen peroxide => Oxygen. 2 Hydrogen peroxide <=> Oxygen + 2 H2O (R00009, EC 1.11.1.6). Catalysed by catalase: GNIT_0605.
- D-Glycerate => 3-Phospho-D-glycerate. ATP + D-Glycerate <=> ADP + 3-Phospho-D-glycerate (R01514, EC 2.7.1.31). Catalysed by D-glycerate 3-kinase: GNIT_1748.
- (S)-Malate <=> Pyruvate. (S)-Malate + NAD+ <=> Pyruvate + CO2 + NADH + H+ (R00214, EC 1.1.1.38). Catalysed by malate dehydrogenase (oxaloacetate-decarboxylating): sfcA (GNIT_0477).
- Coenzyme M 7-mercaptoheptanoylthreonine-phosphate heterodisulfide => Coenzyme B + Coenzyme M. Coenzyme B + Coenzyme M + 2 Reduced ferredoxin + 2 CO2 + 2 H+ <=> Coenzyme M 7-mercaptoheptanoylthreonine-phosphate heterodisulfide + 2 Oxidized ferredoxin + 2 Formate (R11944, EC 1.8.98.6). Catalysed by formate dehydrogenase (coenzyme F420) alpha subunit: GNIT_2862.
- Acetate => Acetyl-CoA. ATP + Acetate + CoA <=> AMP + Diphosphate + Acetyl-CoA (R00235, EC 6.2.1.1). Catalysed by acetyl-CoA synthetase: GNIT_2791, GNIT_2869.
- 10-Formyltetrahydrofolate => 5,10-Methenyltetrahydrofolate. 5,10-Methenyltetrahydrofolate + H2O <=> 10-Formyltetrahydrofolate + H+ (R01655, EC 3.5.4.9). Catalysed by methylenetetrahydrofolate dehydrogenase (NADP+) / methenyltetrahydrofolate cyclohydrolase: folD (GNIT_1044).
- 5,10-Methenyltetrahydrofolate => 5,10-Methylenetetrahydrofolate. 5,10-Methylenetetrahydrofolate + NADP+ <=> 5,10-Methenyltetrahydrofolate + NADPH (R01220, EC 1.5.1.5). Catalysed by methylenetetrahydrofolate dehydrogenase (NADP+) / methenyltetrahydrofolate cyclohydrolase: folD.
- 5,10-Methylenetetrahydrofolate => 5-Methyltetrahydrofolate. 5-Methyltetrahydrofolate + NAD+ <=> 5,10-Methylenetetrahydrofolate + NADH + H+ (R07168, EC 1.5.1.54). Catalysed by methylenetetrahydrofolate reductase (NADH): metF (GNIT_0543).
- 3-Oxopropanoate => Acetyl-CoA. 3-Oxopropanoate + CoA + NAD+ <=> Acetyl-CoA + CO2 + NADH + H+ (R00705, EC 1.2.1.18, 1.2.1.27). Catalysed by malonate-semialdehyde dehydrogenase (acetylating) / methylmalonate-semialdehyde dehydrogenase: mmsA (GNIT_1999).
- 3-Oxopropanoate => Acetyl-CoA. 3-Oxopropanoate + CoA + NADP+ <=> Acetyl-CoA + CO2 + NADPH + H+ (R00706, EC 1.2.1.18). Catalysed by malonate-semialdehyde dehydrogenase (acetylating) / methylmalonate-semialdehyde dehydrogenase: mmsA.
- Oxaloacetate => Phosphoenolpyruvate. ATP + Oxaloacetate <=> ADP + Phosphoenolpyruvate + CO2 (R00341, EC 4.1.1.49). Catalysed by phosphoenolpyruvate carboxykinase (ATP): pckA (GNIT_3293).
- (S)-Malate <=> Pyruvate + CO2. (S)-Malate + NADP+ <=> Pyruvate + CO2 + NADPH + H+ (R00216, EC 1.1.1.40). Catalysed by malate dehydrogenase (oxaloacetate-decarboxylating)(NADP+): maeB (GNIT_2906).
- D-Ribose 5-phosphate <=> 5-Phospho-alpha-D-ribose 1-diphosphate. ATP + D-Ribose 5-phosphate <=> AMP + 5-Phospho-alpha-D-ribose 1-diphosphate (R01049, EC 2.7.6.1). Catalysed by ribose-phosphate pyrophosphokinase: prsA (GNIT_2146).
- Pyruvate => Acetyl-CoA. Pyruvate + CoA + NAD+ <=> Acetyl-CoA + CO2 + NADH + H+ (R00209, EC 1.2.1.104). Catalysed by pyruvate dehydrogenase E1 component subunit alpha: GNIT_2868; pyruvate dehydrogenase E1 component subunit beta: GNIT_2867; pyruvate dehydrogenase E1 component: aceE (GNIT_2673); dihydrolipoyl dehydrogenase: GNIT_2671; pyruvate dehydrogenase E2 component (dihydrolipoyllysine-residue acetyltransferase): GNIT_2672, GNIT_2866.
- Crotonoyl-CoA => Butanoyl-CoA. Butanoyl-CoA + NAD+ <=> Crotonoyl-CoA + NADH + H+ (R01171, EC 1.3.1.44). Catalysed by enoyl-[acyl-carrier protein] reductase / trans-2-enoyl-CoA reductase (NAD+): GNIT_0762.
- 2-Oxoglutarate => Succinyl-CoA. 2-Oxoglutarate + CoA + NAD+ <=> Succinyl-CoA + CO2 + NADH + H+ (R08549, EC 1.2.1.105). Catalysed by 2-oxoglutarate dehydrogenase E1 component: GNIT_2029; dihydrolipoyl dehydrogenase: GNIT_2671; 2-oxoglutarate dehydrogenase E2 component (dihydrolipoamide succinyltransferase): GNIT_2028.
- alpha-D-Glucose 6-phosphate <=> beta-D-Fructose 6-phosphate (R02740, EC 5.3.1.9). Catalysed by glucose-6-phosphate isomerase: GNIT_2751.
- L-Serine => Ammonia + Pyruvate. L-Serine <=> Pyruvate + Ammonia (R00220, EC 4.3.1.17, 4.3.1.19). Catalysed by L-serine dehydratase: sdaA (GNIT_1955); threonine dehydratase: ilvA (GNIT_0779), ilvA (GNIT_3574).
- Formate => CO2. Formate + NAD+ <=> H+ + CO2 + NADH (R00519, EC 1.17.1.9). Catalysed by formate dehydrogenase major subunit: GNIT_3323; formate dehydrogenase iron-sulfur subunit: GNIT_3322; formate dehydrogenase subunit delta: GNIT_3325; formate dehydrogenase subunit gamma: GNIT_3321.
- Formate => CO2. Formate + Coenzyme F420 <=> CO2 + Reduced coenzyme F420 (R10797, EC 1.17.98.3). Catalysed by formate dehydrogenase (coenzyme F420) alpha subunit: GNIT_2862.
- Formaldehyde => Formate. S-Formylglutathione + H2O <=> Formate + Glutathione (R00527, EC 3.1.2.12). Catalysed by S-formylglutathione hydrolase: frmB (GNIT_0811).
- Formaldehyde => Formate. S-(Hydroxymethyl)glutathione + NAD+ <=> S-Formylglutathione + NADH + H+ (R06983, EC 1.1.1.284). Catalysed by S-(hydroxymethyl)glutathione dehydrogenase / alcohol dehydrogenase: frmA (GNIT_0810).

## Modules complete in this genome
- Serine biosynthesis, glycerate-3P => serine (M00020)
- Cysteine biosynthesis, serine => cysteine (M00021)
- Citrate cycle, first carbon oxidation, oxaloacetate => 2-oxoglutarate (M00010)
- Citrate cycle, second carbon oxidation, 2-oxoglutarate => oxaloacetate (M00011)
- Glyoxylate cycle (M00012)
- Glycolysis, core module involving three-carbon compounds (M00002)
- Pentose phosphate pathway (Pentose phosphate cycle) (M00004)
- PRPP biosynthesis, ribose-5P => PRPP (M00005)
- Pentose phosphate pathway, oxidative phase, glucose-6P => ribulose-5P (M00006)
- Glycolysis (Embden-Meyerhof pathway), glucose => pyruvate (M00001)
- Pentose phosphate pathway, non-oxidative phase, fructose-6P => ribose-5P (M00007)
- Entner-Doudoroff pathway, glucose-6P => glyceraldehyde-3P + pyruvate (M00008)
- Citrate cycle (TCA cycle, Krebs cycle) (M00009)
- Glycine cleavage system (M00621)
- Phosphate acetyltransferase-acetate kinase pathway, acetyl-CoA => acetate (M00579)
- CAM (Crassulacean acid metabolism), dark (M00168)
- Pyruvate oxidation, pyruvate => acetyl-CoA (M00307)
- Methylcitrate cycle (M00982)
